A KEGG organism pathway
Organism: Polaribacter sp. ALD11 (Prokaryotes > Bacteria > Bacteroidota > Polaribacter)
The steps and any description are KEGG's general ones. This genome's genes are matched to them by orthology.
Only part of this genome's gene assignments is listed here.

Reactions
- L-Tyrosine <=> 3-(4-Hydroxyphenyl)pyruvate. L-Tyrosine + 2-Oxoglutarate <=> 3-(4-Hydroxyphenyl)pyruvate + L-Glutamate (R00734, EC 2.6.1.1, 2.6.1.9). Catalysed by aspartate aminotransferase: CW731_00840, CW731_14310; histidinol-phosphate aminotransferase: hisC (CW731_02335).
- Prephenate => 3-(4-Hydroxyphenyl)pyruvate. Prephenate + NAD+ <=> 3-(4-Hydroxyphenyl)pyruvate + CO2 + NADH + H+ (R01728, EC 1.3.1.12). Catalysed by prephenate dehydrogenase: CW731_12610.

This pathway is Novobiocin biosynthesis - Polaribacter sp. ALD11.
KEGG pathway poa00401
Class: Metabolism > Biosynthesis of other secondary metabolites
